Reactions with no subsystem in an organism or community that the file does not name
Subsystem of KurataWT (carothersresearch/ECFERS), a genome-scale metabolic model of an organism or community that the file does not name. It holds 35 reactions.

1. vEGlk
   GLC ⇌ G6P  (default)

2. vEG6PDH
   G6P ⇌ sixPGL  (default)

3. vEPgl
   sixPGL ⇌ sixPG  (default)

4. vE6PGDH
   sixPG ⇌ RU5P  (default)

5. vER5PI
   RU5P ⇌ R5P  (default)

6. vETkt1
   R5P + X5P ⇌ S7P + GAP  (default)

7. vEEda
   KDPG ⇌ PYR + GAP  (default)

8. vEFba
   FBP ⇌ 2 GAP  (default)

9. vEGapdh
   GAP ⇌ PEP  (default)

10. vEPck
   OAA ⇌ PEP  (default)

11. vEPpc
   PEP ⇌ OAA  (default)

12. vECS
   OAA + AcCoA ⇌ ICIT  (default)

13. vEICDH
   ICIT ⇌ aKG  (default)

14. vEakgdh
   aKG ⇌ SUC  (default)

15. vEIcl
   ICIT ⇌ SUC + GOX  (default)

16. vEMS
   AcCoA + GOX ⇌ MAL  (default)

17. vEFum
   FUM ⇌ MAL  (default)

18. vEMaeB
   MAL ⇌ PYR  (default)

19. vEPdh
   PYR ⇌ AcCoA  (default)

20. vEPta
   AcCoA ⇌ AcP  (default)

21. vEPps
   PYR ⇌ PEP  (default)

22. vEPyk
   PEP ⇌ PYR  (default)

23. vPTS1
   PEP ⇌ PYR + EIIAP  (default)

24. vPTS4
   EIIAP ⇌ G6P  (default)

25. vEPgi
   G6P ⇌ F6P  (default)

26. vEFbp
   FBP ⇌ F6P  (default)

27. vEPfk
   F6P ⇌ FBP  (default)

28. vETal
   GAP + S7P ⇌ F6P + E4P  (default)

29. vETkt2
   E4P + X5P ⇌ GAP + F6P  (default)

30. vEMdh
   MAL ⇌ OAA  (default)

31. vESdh
   SUC ⇌ FUM  (default)

32. vERPE
   RU5P ⇌ X5P  (default)

33. vEEdd
   sixPG ⇌ KDPG  (default)

34. vEAceKki
   Icdh ⇌ IcdhP  (default)

35. vEAceKph
   IcdhP ⇌ Icdh  (default)